Fructose and mannose metabolism in Enterococcus faecalis B1921
Subsystem of AGORA2 Enterococcus faecalis B1921, a genome-scale metabolic model of Enterococcus faecalis B1921, version 2.01. It holds 8 reactions and 6 genes.

1. D-Fructose 1-Phosphate D-Glyceraldehyde-3-Phosphate-Lyase (FBA2), EC 4.1.2.13
   D-Fructose 1-phosphate <-> Dihydroxyacetone phosphate + D-Glyceraldehyde  (cytosol)
   Genes: SO7_RS09010
   Rhea 30854; KEGG R02568; MetaNetX MNXR99460

2. Hexokinase (D-Mannose:ATP) (HEX4), EC 2.7.1.1, 2.7.1.7
   ATP + D-Mannose -> ADP + proton + D-Mannose 6-phosphate  (cytosol)
   Rhea 11031; KEGG R01326; MetaNetX MNXR95795

3. Mannose-6-Phosphate Isomerase (MAN6PI), EC 5.3.1.8
   D-Mannose 6-phosphate <-> D-Fructose 6-phosphate  (cytosol)
   Genes: SO7_RS14175
   KEGG R01819; MetaNetX MNXR101382

4. mannitol-1-phosphate 5-dehydrogenase (M1PD), EC 1.1.1.17
   D-Mannitol 1-phosphate + Nicotinamide adenine dinucleotide <-> D-Fructose 6-phosphate + proton + Nicotinamide adenine dinucleotide - reduced  (cytosol)
   Genes: SO7_RS05335
   MetaNetX MNXR83262

5. sorbitol-6-phosphate dehydrogenase (SBTPD), EC 1.1.1.140
   Nicotinamide adenine dinucleotide + D-Sorbitol 6-phosphate <-> D-Fructose 6-phosphate + proton + Nicotinamide adenine dinucleotide - reduced  (cytosol)
   Genes: SO7_RS03515
   MetaNetX MNXR84172

6. Phosphomannomutase (PMANM), EC 5.4.2.8
   D-Mannose 1-phosphate <-> D-Mannose 6-phosphate  (cytosol)
   Genes: SO7_RS13540
   Rhea 11143; KEGG R01818; MetaNetX MNXR101729

7. xylose isomerase (XYLI2), EC 5.3.1.5
   D-glucose <-> D-Fructose  (cytosol)
   Genes: SO7_RS05920
   MetaNetX MNXR93649

8. Hexokinase (D-Fructose:ATP) (HEX7), EC 2.7.1.1, 2.7.1.4
   ATP + D-Fructose -> ADP + D-Fructose 6-phosphate + proton  (cytosol)
   KEGG R00867; MetaNetX MNXR100614

Genes: SO7_RS09010, SO7_RS05335, SO7_RS14175, SO7_RS13540, SO7_RS03515, SO7_RS05920